Prokaryote_Universal (emmamglass/reconstructor): superpathway of fatty acid biosynthesis initiation (E. coli)
Organism: an organism or community that the file does not name
3 reactions.
The model file names no subsystems; reactions are grouped by the subsystem or pathway that their identifiers have in BiGG, VMH, KEGG or MetaCyc, so a group may be only a fragment of its pathway.

1. Malonyl-[Acyl-Carrier-Protein] Carboxy-Lyase, EC 2.3.1.-, 2.3.1.41, 4.1.1.-
   Malonyl-acyl-carrierprotein- <-> CO2 + Acetyl-ACP  (cytosol)

2. MALONYL-ACPDECARBOX-RXN, EC 2.3.1.-, 2.3.1.41, 4.1.1.-
   Malonyl-acyl-carrierprotein- <-> CO2 + Acetyl-ACP  (cytosol)

3. rxn46671_c, EC 2.1.3.15
   Acetyl-CoA + a [BCCP dimer]-N6-carboxybiotinyl-L-lysine <-> Malonyl-CoA + a [BCCP dimer]-N6-biotinyl-L-lysine  (cytosol)